A KEGG organism pathway
Organism: Rhodoferax koreensis (Prokaryotes > Bacteria > Betaproteobacteria > Rhodoferax) (part 1 of 3)
The steps and any description are KEGG's general ones. This genome's genes are matched to them by orthology.

[Reaction sequence 1]
Step 1: D-Fructose 6-phosphate + D-Glyceraldehyde 3-phosphate <=> D-Erythrose 4-phosphate + D-Xylulose 5-phosphate (R01067, EC 2.2.1.1). Catalysed by transketolase: RD110_26485.
Step 2: D-Erythrose 4-phosphate + D-Fructose 6-phosphate <=> Sedoheptulose 7-phosphate + D-Glyceraldehyde 3-phosphate. Sedoheptulose 7-phosphate + D-Glyceraldehyde 3-phosphate <=> D-Erythrose 4-phosphate + D-Fructose 6-phosphate (R08575, EC 2.2.1.2). Catalysed by transaldolase: RD110_06170.
Step 3: Sedoheptulose 7-phosphate + D-Glyceraldehyde 3-phosphate <=> D-Ribose 5-phosphate + D-Xylulose 5-phosphate (R01641, EC 2.2.1.1). Catalysed by transketolase: RD110_26485.
Step 4: D-Xylulose 5-phosphate <=> D-Ribulose 5-phosphate. D-Ribulose 5-phosphate <=> D-Xylulose 5-phosphate (R01529, EC 5.1.3.1). Catalysed by ribulose-phosphate 3-epimerase: RD110_04175.
Step 5: D-Ribulose 5-phosphate <=> D-Ribose 5-phosphate. D-Ribose 5-phosphate <=> D-Ribulose 5-phosphate (R01056, EC 5.3.1.6). Catalysed by ribose 5-phosphate isomerase A: RD110_16205.

[Reaction sequence 2]
Step 1: Phthalate <=> cis-4,5-Dihydroxycyclohexa-1(6),2-diene-1,2-dicarboxylate. Phthalate + Oxygen + NADH + H+ <=> cis-4,5-Dihydroxycyclohexa-1(6),2-diene-1,2-dicarboxylate + NAD+ (R03630, EC 1.14.12.7). Catalysed by phthalate 4,5-dioxygenase: RD110_25740; phthalate 4,5-dioxygenase reductase component: RD110_25735.
Step 2: cis-4,5-Dihydroxycyclohexa-1(6),2-diene-1,2-dicarboxylate <=> 4,5-Dihydroxyphthalate. cis-4,5-Dihydroxycyclohexa-1(6),2-diene-1,2-dicarboxylate + NAD+ <=> 4,5-Dihydroxyphthalate + NADH + H+ (R05275, EC 1.3.1.64). Catalysed by phthalate 4,5-cis-dihydrodiol dehydrogenase: RD110_25730.
Step 3: 4,5-Dihydroxyphthalate <=> 3,4-Dihydroxybenzoate. 4,5-Dihydroxyphthalate <=> 3,4-Dihydroxybenzoate + CO2 (R01635, EC 4.1.1.55). Catalysed by 4,5-dihydroxyphthalate decarboxylase: RD110_17805, RD110_25750.

[Reaction sequence 3]
Step 1: Phosphoenolpyruvate + CO2 <=> Oxaloacetate. Orthophosphate + Oxaloacetate <=> H2O + Phosphoenolpyruvate + CO2 (R00345, EC 4.1.1.31). Catalysed by phosphoenolpyruvate carboxylase: RD110_06895.
Step 2: Oxaloacetate <=> (S)-Malate. (S)-Malate + NAD+ <=> Oxaloacetate + NADH + H+ (R00342, EC 1.1.1.37). Catalysed by malate dehydrogenase: RD110_07205.

[Reaction sequence 4 (genes listed for only part of it)]
Step 1: beta-D-Glucose 6-phosphate <=> D-Glucono-1,5-lactone 6-phosphate. beta-D-Glucose 6-phosphate + NADP+ <=> D-Glucono-1,5-lactone 6-phosphate + NADPH + H+ (R02736, EC 1.1.1.363, 1.1.1.49). Catalysed by glucose-6-phosphate 1-dehydrogenase: RD110_06165. Alternatively: beta-D-Glucose 6-phosphate + NAD+ <=> D-Glucono-1,5-lactone 6-phosphate + NADH + H+ (R10907, EC 1.1.1.363). Catalysed by glucose-6-phosphate 1-dehydrogenase: RD110_06165.
Step 2: D-Glucono-1,5-lactone 6-phosphate <=> 6-Phospho-D-gluconate. Reaction R02035. No gene is listed for this step.
Step 3: 6-Phospho-D-gluconate <=> D-Ribulose 5-phosphate. 6-Phospho-D-gluconate + NADP+ <=> D-Ribulose 5-phosphate + CO2 + NADPH + H+ (R01528, EC 1.1.1.44). Catalysed by 6-phosphogluconate dehydrogenase: RD110_15015. Alternatively: 6-Phospho-D-gluconate + NAD+ <=> D-Ribulose 5-phosphate + CO2 + NADH + H+ (R10221, EC 1.1.1.343). Catalysed by 6-phosphogluconate dehydrogenase: RD110_15015.
Step 4: D-Ribulose 5-phosphate <=> D-Xylulose 5-phosphate. Reaction R01529 (RD110_04175), as in step 4 of reaction sequence 1.
Step 5: From the product of step 3: D-Ribulose 5-phosphate <=> D-Ribose 5-phosphate. Reaction R01056 (RD110_16205), as in step 5 of reaction sequence 1.
Step 6: D-Ribose 5-phosphate + D-Xylulose 5-phosphate <=> Sedoheptulose 7-phosphate + D-Glyceraldehyde 3-phosphate. Reaction R01641 (RD110_26485), as in step 3 of reaction sequence 1.
Step 7: Sedoheptulose 7-phosphate + D-Glyceraldehyde 3-phosphate <=> D-Erythrose 4-phosphate + D-Fructose 6-phosphate. Reaction R08575 (RD110_06170), as in step 2 of reaction sequence 1.
Step 8: D-Erythrose 4-phosphate + D-Xylulose 5-phosphate <=> D-Fructose 6-phosphate + D-Glyceraldehyde 3-phosphate. Reaction R01067 (RD110_26485), as in step 1 of reaction sequence 1.
Step 9: D-Fructose 6-phosphate <=> alpha-D-Glucose 6-phosphate. alpha-D-Glucose 6-phosphate <=> D-Fructose 6-phosphate (R13199, EC 5.3.1.9). Catalysed by glucose-6-phosphate isomerase: RD110_06175.
Step 10: alpha-D-Glucose 6-phosphate <=> beta-D-Glucose 6-phosphate (R02739, EC 5.1.3.15, 5.3.1.9). Catalysed by glucose-6-phosphate 1-epimerase: RD110_20495; glucose-6-phosphate isomerase: RD110_06175.

[Reaction sequence 5 (genes listed for only part of it)]
Step 1: CO2 + D-Ribulose 1,5-bisphosphate <=> 3-Phospho-D-glycerate. Reaction R00024. No gene is listed for this step.
Step 2: 3-Phospho-D-glycerate <=> 3-Phospho-D-glyceroyl phosphate. ATP + 3-Phospho-D-glycerate <=> ADP + 3-Phospho-D-glyceroyl phosphate (R01512, EC 2.7.2.3). Catalysed by phosphoglycerate kinase: RD110_26045.
Step 3: 3-Phospho-D-glyceroyl phosphate <=> D-Glyceraldehyde 3-phosphate. D-Glyceraldehyde 3-phosphate + Orthophosphate + NAD+ <=> 3-Phospho-D-glyceroyl phosphate + NADH + H+ (R01061, EC 1.2.1.12). Catalysed by glyceraldehyde 3-phosphate dehydrogenase (phosphorylating): RD110_26480.
Step 4: D-Glyceraldehyde 3-phosphate <=> Glycerone phosphate (R01015, EC 5.3.1.1). Catalysed by triosephosphate isomerase (TIM): RD110_17320.
Step 5: D-Glyceraldehyde 3-phosphate + Glycerone phosphate <=> D-Fructose 1,6-bisphosphate. D-Fructose 1,6-bisphosphate <=> Glycerone phosphate + D-Glyceraldehyde 3-phosphate (R01068, EC 4.1.2.13). Catalysed by fructose-bisphosphate aldolase, class II: RD110_26010.
Step 6: D-Fructose 1,6-bisphosphate <=> D-Fructose 6-phosphate. D-Fructose 1,6-bisphosphate + H2O <=> D-Fructose 6-phosphate + Orthophosphate (R00762, EC 3.1.3.11). Catalysed by fructose-1,6-bisphosphatase I: RD110_09185.
Step 7: D-Fructose 6-phosphate + D-Glyceraldehyde 3-phosphate <=> D-Erythrose 4-phosphate + D-Xylulose 5-phosphate. Reaction R01067 (RD110_26485), as in step 1 of reaction sequence 1.
Step 8: D-Erythrose 4-phosphate + Glycerone phosphate <=> Sedoheptulose 1,7-bisphosphate. Sedoheptulose 1,7-bisphosphate <=> Glycerone phosphate + D-Erythrose 4-phosphate (R01829, EC 4.1.2.13). Catalysed by fructose-bisphosphate aldolase, class II: RD110_26010.
Step 9: From the product of step 7: D-Erythrose 4-phosphate + D-Fructose 6-phosphate <=> Sedoheptulose 7-phosphate + D-Glyceraldehyde 3-phosphate. Reaction R08575 (RD110_06170), as in step 2 of reaction sequence 1.
Step 10: From the product of step 8: Sedoheptulose 1,7-bisphosphate <=> Sedoheptulose 7-phosphate. Reaction R01845. No gene is listed for this step.
Step 11: Sedoheptulose 7-phosphate + D-Glyceraldehyde 3-phosphate <=> D-Ribose 5-phosphate + D-Xylulose 5-phosphate. Reaction R01641 (RD110_26485), as in step 3 of reaction sequence 1.
Step 12: D-Ribose 5-phosphate <=> D-Ribulose 5-phosphate. Reaction R01056 (RD110_16205), as in step 5 of reaction sequence 1.
Step 13: From the product of step 11: D-Xylulose 5-phosphate <=> D-Ribulose 5-phosphate. Reaction R01529 (RD110_04175), as in step 4 of reaction sequence 1.
Step 14: D-Ribulose 5-phosphate <=> D-Ribulose 1,5-bisphosphate. Reaction R01523. No gene is listed for this step.

[Reaction sequence 6 (genes listed for only part of it)]
Step 1: Acetyl-CoA <=> Pyruvate. Reaction R01196 or R10866. No gene is listed for this step.
Step 2: Pyruvate <=> Phosphoenolpyruvate. ATP + Pyruvate + H2O <=> AMP + Phosphoenolpyruvate + Orthophosphate (R00199, EC 2.7.9.2). Catalysed by pyruvate, water dikinase: RD110_21100.
Step 3: Phosphoenolpyruvate <=> Oxaloacetate. Reaction R00345 (RD110_06895), as in step 1 of reaction sequence 3.
Step 4: Oxaloacetate <=> (S)-Malate. Reaction R00342 (RD110_07205), as in step 2 of reaction sequence 3.
Step 5: (S)-Malate <=> Fumarate. (S)-Malate <=> Fumarate + H2O (R01082, EC 4.2.1.2). Catalysed by fumarate hydratase, class I: RD110_11545; fumarate hydratase, class II: RD110_11585, fumC (RD110_22740).
Step 6: Fumarate <=> Succinate. Quinone + Succinate <=> Hydroquinone + Fumarate (R02164, EC 1.3.5.1). Catalysed by succinate dehydrogenase flavoprotein subunit: RD110_07185; succinate dehydrogenase iron-sulfur subunit: sdhB (RD110_07180); succinate dehydrogenase cytochrome b subunit: RD110_07195; succinate dehydrogenase membrane anchor subunit: RD110_07190.
Step 7: Succinate <=> Succinyl-CoA. ATP + Succinate + CoA <=> ADP + Orthophosphate + Succinyl-CoA (R00405, EC 6.2.1.5). Catalysed by succinyl-CoA synthetase alpha subunit: RD110_26385; succinyl-CoA synthetase beta subunit: RD110_26390.
Step 8: Succinyl-CoA <=> 2-Oxoglutarate. Reaction R01197. No gene is listed for this step.
Step 9: 2-Oxoglutarate <=> Isocitrate. Isocitrate + NADP+ <=> 2-Oxoglutarate + CO2 + NADPH + H+ (R00267, EC 1.1.1.42). Catalysed by isocitrate dehydrogenase: RD110_15985, RD110_20520.
Step 10: Isocitrate <=> cis-Aconitate. Isocitrate <=> cis-Aconitate + H2O (R01900, EC 4.2.1.3). Catalysed by aconitate hydratase: acnA (RD110_21415); aconitate hydratase 2 / 2-methylisocitrate dehydratase: RD110_07220.
Step 11: cis-Aconitate <=> Citrate. Citrate <=> cis-Aconitate + H2O (R01325, EC 4.2.1.3). Catalysed by aconitate hydratase: acnA; aconitate hydratase 2 / 2-methylisocitrate dehydratase: RD110_07220.
Step 12: Citrate <=> (3S)-Citryl-CoA. Reaction R01322. No gene is listed for this step.
Step 13: (3S)-Citryl-CoA <=> Oxaloacetate + Acetyl-CoA. Reaction R00354. No gene is listed for this step.

[Reaction sequence 7 (genes listed for only part of it)]
Step 1: L-Lysine <=> 5-Aminopentanamide. Reaction R00449. No gene is listed for this step.
Step 2: 5-Aminopentanamide <=> 5-Aminopentanoate. Reaction R02273. No gene is listed for this step.
Step 3: 5-Aminopentanoate <=> 5-Oxopentanoate. 5-Aminopentanoate + 2-Oxoglutarate <=> 5-Oxopentanoate + L-Glutamate (R02274, EC 2.6.1.48). Catalysed by 4-aminobutyrate aminotransferase / (S)-3-amino-2-methylpropionate transaminase / 5-aminovalerate transaminase: RD110_04515.
Step 4: 5-Oxopentanoate <=> Glutarate. 5-Oxopentanoate + NAD+ + H2O <=> Glutarate + NADH + H+ (R02401, EC 1.2.1.20). Catalysed by succinate-semialdehyde dehydrogenase / glutarate-semialdehyde dehydrogenase: RD110_01280, gabD (RD110_24350).
Step 5: Glutarate + 2-Oxoglutarate <=> (S)-2-Hydroxyglutarate + Succinate. Reaction R12216. No gene is listed for this step.
Step 6: (S)-2-Hydroxyglutarate <=> 2-Oxoglutarate. Reaction R12217. No gene is listed for this step.
Step 7: From the product of step 4: Glutarate <=> Glutaryl-CoA. Glutarate + Succinyl-CoA <=> Glutaryl-CoA + Succinate (R13035, EC 2.8.3.-). Catalysed by glutaryl-CoA transferase: RD110_17515.
Step 8: Glutaryl-CoA <=> Crotonoyl-CoA. Glutaryl-CoA + Electron-transferring flavoprotein <=> Crotonoyl-CoA + Reduced electron-transferring flavoprotein + CO2 (R02488, EC 1.3.8.6). Catalysed by glutaryl-CoA dehydrogenase: RD110_17510.
Step 9: Crotonoyl-CoA <=> (S)-3-Hydroxybutanoyl-CoA. (S)-3-Hydroxybutanoyl-CoA <=> Crotonoyl-CoA + H2O (R03026, EC 4.2.1.17). Catalysed by enoyl-CoA hydratase: RD110_21815; 3-hydroxyacyl-CoA dehydrogenase / enoyl-CoA hydratase / 3-hydroxybutyryl-CoA epimerase: RD110_26280; 3-hydroxyacyl-CoA dehydrogenase / enoyl-CoA hydratase / 3-hydroxybutyryl-CoA epimerase / enoyl-CoA isomerase: RD110_26285.
Step 10: (S)-3-Hydroxybutanoyl-CoA <=> Acetoacetyl-CoA. (S)-3-Hydroxybutanoyl-CoA + NAD+ <=> Acetoacetyl-CoA + NADH + H+ (R01975, EC 1.1.1.35). Catalysed by 3-hydroxyacyl-CoA dehydrogenase / enoyl-CoA hydratase / 3-hydroxybutyryl-CoA epimerase: RD110_26280; 3-hydroxyacyl-CoA dehydrogenase / enoyl-CoA hydratase / 3-hydroxybutyryl-CoA epimerase / enoyl-CoA isomerase: RD110_26285; 3-hydroxyacyl-CoA dehydrogenase: RD110_04450, RD110_14115.
Step 11: Acetoacetyl-CoA <=> Acetyl-CoA. 2 Acetyl-CoA <=> CoA + Acetoacetyl-CoA (R00238, EC 2.3.1.16, 2.3.1.9). Catalysed by acetyl-CoA C-acetyltransferase: RD110_06375, RD110_12360, RD110_14110, RD110_23215, RD110_26275, RD110_26295, RD110_26305; acetyl-CoA acyltransferase: RD110_14110, RD110_26295, RD110_04455, RD110_26450.

[Reaction sequence 8 (genes listed for only part of it)]
Step 1: Glycine <=> L-Serine. 5,10-Methylenetetrahydrofolate + Glycine + H2O <=> Tetrahydrofolate + L-Serine (R00945, EC 2.1.2.1). Catalysed by glycine hydroxymethyltransferase: glyA (RD110_18945).
Step 2: L-Serine <=> Hydroxypyruvate. Reaction R00588. No gene is listed for this step.
Step 3: Hydroxypyruvate <=> D-Glycerate. D-Glycerate + NAD+ <=> Hydroxypyruvate + NADH + H+ (R01388, EC 1.1.1.81). Catalysed by glyoxylate/hydroxypyruvate/2-ketogluconate reductase: RD110_09730, RD110_16315; glyoxylate/hydroxypyruvate reductase: RD110_03260, RD110_23900, RD110_24410.
Step 4: D-Glycerate <=> 2-Phospho-D-glycerate. D-Glycerate + ATP <=> 2-Phospho-D-glycerate + ADP (R08572, EC 2.7.1.165). Catalysed by glycerate 2-kinase: RD110_16820.
Step 5: 2-Phospho-D-glycerate <=> Phosphoenolpyruvate. 2-Phospho-D-glycerate <=> Phosphoenolpyruvate + H2O (R00658, EC 4.2.1.11). Catalysed by enolase 1/2/3: RD110_10610.
Step 6: Phosphoenolpyruvate <=> Oxaloacetate. Reaction R00345 (RD110_06895), as in step 1 of reaction sequence 3.
Step 7: Oxaloacetate <=> (S)-Malate. Reaction R00342 (RD110_07205), as in step 2 of reaction sequence 3.
Step 8: (S)-Malate <=> L-Malyl-CoA. Reaction R01256. No gene is listed for this step.
Step 9: L-Malyl-CoA <=> Glyoxylate. Reaction R00473. No gene is listed for this step.
Step 10: Glyoxylate <=> Glycine. Reaction R00588. No gene is listed for this step.

[Reaction sequence 9 (genes listed for only part of it)]
Step 1: Phenylacetic acid <=> Phenylacetyl-CoA. ATP + Phenylacetic acid + CoA <=> AMP + Diphosphate + Phenylacetyl-CoA (R02539, EC 6.2.1.30). Catalysed by phenylacetate-CoA ligase: RD110_09025.
Step 2: Phenylacetyl-CoA <=> 2-(1,2-Epoxy-1,2-dihydrophenyl)acetyl-CoA. Reaction R09838. No gene is listed for this step.
Step 3: 2-(1,2-Epoxy-1,2-dihydrophenyl)acetyl-CoA <=> 2-Oxepin-2(3H)-ylideneacetyl-CoA (R09837, EC 5.3.3.18). Catalysed by 2-(1,2-epoxy-1,2-dihydrophenyl)acetyl-CoA isomerase: RD110_26300.
Step 4: 2-Oxepin-2(3H)-ylideneacetyl-CoA <=> 3-Oxo-5,6-dehydrosuberyl-CoA semialdehyde. Reaction R09836. No gene is listed for this step.
Step 5: 3-Oxo-5,6-dehydrosuberyl-CoA semialdehyde <=> 3-Oxo-5,6-dehydrosuberyl-CoA. Reaction R09820. No gene is listed for this step.
Step 6: 3-Oxo-5,6-dehydrosuberyl-CoA <=> 5-Carboxy-2-pentenoyl-CoA. 3-Oxo-5,6-dehydrosuberyl-CoA + CoA <=> 5-Carboxy-2-pentenoyl-CoA + Acetyl-CoA (R09839, EC 2.3.1.223). Catalysed by 2-(1,2-epoxy-1,2-dihydrophenyl)acetyl-CoA isomerase: RD110_26300.
Step 7: 5-Carboxy-2-pentenoyl-CoA <=> (3S)-3-Hydroxyadipyl-CoA. 5-Carboxy-2-pentenoyl-CoA + H2O <=> (3S)-3-Hydroxyadipyl-CoA (R06942, EC 4.2.1.17). Catalysed by enoyl-CoA hydratase: RD110_21815; 3-hydroxyacyl-CoA dehydrogenase / enoyl-CoA hydratase / 3-hydroxybutyryl-CoA epimerase: RD110_26280; 3-hydroxyacyl-CoA dehydrogenase / enoyl-CoA hydratase / 3-hydroxybutyryl-CoA epimerase / enoyl-CoA isomerase: RD110_26285.
Step 8: (3S)-3-Hydroxyadipyl-CoA <=> 3-Oxoadipyl-CoA. (3S)-3-Hydroxyadipyl-CoA + NAD+ <=> 3-Oxoadipyl-CoA + NADH + H+ (R06941, EC 1.1.1.157, 1.1.1.35). Catalysed by 3-hydroxybutyryl-CoA dehydrogenase: RD110_02965, RD110_16065; 3-hydroxyacyl-CoA dehydrogenase / enoyl-CoA hydratase / 3-hydroxybutyryl-CoA epimerase: RD110_26280; 3-hydroxyacyl-CoA dehydrogenase / enoyl-CoA hydratase / 3-hydroxybutyryl-CoA epimerase / enoyl-CoA isomerase: RD110_26285.
Step 9: 3-Oxoadipyl-CoA <=> Succinyl-CoA. Succinyl-CoA + Acetyl-CoA <=> CoA + 3-Oxoadipyl-CoA (R00829, EC 2.3.1.16, 2.3.1.174). Catalysed by acetyl-CoA acyltransferase: RD110_14110, RD110_26295, RD110_04455, RD110_26450; 3-oxoadipyl-CoA thiolase: RD110_19195.

[Reaction sequence 10 (genes listed for only part of it)]
Step 1: D-Gluconic acid <=> 2-Dehydro-3-deoxy-D-gluconate. Reaction R01538. No gene is listed for this step.
Step 2: 2-Dehydro-3-deoxy-D-gluconate <=> 2-Dehydro-3-deoxy-6-phospho-D-gluconate. ATP + 2-Dehydro-3-deoxy-D-gluconate <=> ADP + 2-Dehydro-3-deoxy-6-phospho-D-gluconate (R01541, EC 2.7.1.45). Catalysed by 2-dehydro-3-deoxygluconokinase: RD110_13205.
Step 3: 2-Dehydro-3-deoxy-6-phospho-D-gluconate <=> D-Glyceraldehyde 3-phosphate + Pyruvate (R05605, EC 4.1.2.14). Catalysed by 2-dehydro-3-deoxyphosphogluconate aldolase / (4S)-4-hydroxy-2-oxoglutarate aldolase: RD110_13155.
Step 4: D-Glyceraldehyde 3-phosphate <=> 3-Phospho-D-glyceroyl phosphate. Reaction R01061 (RD110_26480), as in step 3 of reaction sequence 5.
Step 5: 3-Phospho-D-glyceroyl phosphate <=> 3-Phospho-D-glycerate. Reaction R01512 (RD110_26045), as in step 2 of reaction sequence 5.

[Reaction sequence 11 (genes listed for only part of it)]
Step 1: S,S-Dimethyl-beta-propiothetin <=> 3-(Methylthio)propanoate. Reaction R10333. No gene is listed for this step.
Step 2: 3-(Methylthio)propanoate <=> 3-(Methylthio)propanoyl-CoA. ATP + 3-(Methylthio)propanoate + CoA <=> AMP + Diphosphate + 3-(Methylthio)propanoyl-CoA (R10820, EC 6.2.1.44). Catalysed by 3-(methylthio)propionyl---CoA ligase: RD110_14150.
Step 3: 3-(Methylthio)propanoyl-CoA <=> 3-(Methylthio)acryloyl-CoA. 3-(Methylthio)propanoyl-CoA + Acceptor <=> 3-(Methylthio)acryloyl-CoA + Reduced acceptor (R11130, EC 1.3.99.41). Catalysed by 3-(methylsulfanyl)propanoyl-CoA dehydrogenase: RD110_04440, RD110_16440.
Step 4: 3-(Methylthio)acryloyl-CoA <=> Methanethiol + Acetaldehyde. 3-(Methylthio)acryloyl-CoA + 2 H2O <=> Acetaldehyde + Methanethiol + CoA + CO2 (R10936, EC 4.2.1.155). Catalysed by (methylthio)acryloyl-CoA hydratase: RD110_11725.

[Reaction sequence 12]
Step 1: Nitrate <=> Nitrite. Nitrite + Acceptor + H2O <=> Nitrate + Reduced acceptor (R00798, EC 1.7.99.-). Catalysed by assimilatory nitrate reductase catalytic subunit: RD110_16390.
Step 2: Nitrite <=> Ammonia. Ammonia + 3 NAD+ + 2 H2O <=> Nitrite + 3 NADH + 3 H+ (R00787, EC 1.7.1.15). Catalysed by nitrite reductase (NADH) large subunit: RD110_21220; nitrite reductase (NADH) small subunit: RD110_21215.

[Further reactions]
- Acetyl-CoA <=> Malonyl-CoA. ATP + Acetyl-CoA + HCO3- <=> ADP + Orthophosphate + Malonyl-CoA (R00742, EC 6.4.1.2). Catalysed by acetyl-CoA carboxylase, biotin carboxylase subunit: RD110_09695, RD110_23005; acetyl-CoA carboxylase carboxyl transferase subunit alpha: RD110_12215; acetyl-CoA carboxylase carboxyl transferase subunit beta: RD110_07105; acetyl-CoA carboxylase biotin carboxyl carrier protein: RD110_09680, RD110_09700, RD110_23010.
- 3-Hydroxypropionyl-CoA <=> Propenoyl-CoA. 3-Hydroxypropionyl-CoA <=> Propenoyl-CoA + H2O (R03045, EC 4.2.1.17). Catalysed by enoyl-CoA hydratase: RD110_21815; 3-hydroxyacyl-CoA dehydrogenase / enoyl-CoA hydratase / 3-hydroxybutyryl-CoA epimerase: RD110_26280; 3-hydroxyacyl-CoA dehydrogenase / enoyl-CoA hydratase / 3-hydroxybutyryl-CoA epimerase / enoyl-CoA isomerase: RD110_26285.
- Propenoyl-CoA <=> Propanoyl-CoA. Propanoyl-CoA + NADP+ <=> Propenoyl-CoA + NADPH + H+ (R00919, EC 1.3.1.-). Catalysed by acrylyl-CoA reductase (NADPH): RD110_22200.
- Propanoyl-CoA <=> (S)-Methylmalonyl-CoA. ATP + Propanoyl-CoA + HCO3- <=> ADP + Orthophosphate + (S)-Methylmalonyl-CoA (R01859, EC 6.4.1.3). Catalysed by propionyl-CoA carboxylase alpha subunit: RD110_18455; propionyl-CoA carboxylase beta subunit: RD110_18460.
- (R)-Methylmalonyl-CoA <=> Succinyl-CoA (R00833, EC 5.4.99.2). Catalysed by methylmalonyl-CoA mutase: RD110_18480.
- 3-Methylfumaryl-CoA <=> (3S)-Citramalyl-CoA. 3-Methylfumaryl-CoA + H2O <=> (3S)-Citramalyl-CoA (R09282, EC 4.2.1.153). Catalysed by 3-methylfumaryl-CoA hydratase: RD110_23575.
- 2-Hydroxymuconate <=> gamma-Oxalocrotonate (R03966, EC 5.3.2.6). Catalysed by 4-oxalocrotonate tautomerase: RD110_03110, RD110_15410, RD110_25290.
- 2-Hydroxy-2,4-pentadienoate <=> 4-Hydroxy-2-oxopentanoate. 2-Hydroxy-2,4-pentadienoate + H2O <=> 4-Hydroxy-2-oxopentanoate (R02601, EC 4.2.1.80). Catalysed by 2-keto-4-pentenoate hydratase: RD110_03310, RD110_19830.
- 2-Hydroxy-5-methyl-cis,cis-muconate <=> 2-Oxo-5-methyl-cis-muconate (R05389, EC 5.3.2.6). Catalysed by 4-oxalocrotonate tautomerase: RD110_03110, RD110_15410, RD110_25290.
- Acetoacetyl-CoA <=> (R)-3-Hydroxybutanoyl-CoA. (R)-3-Hydroxybutanoyl-CoA + NADP+ <=> Acetoacetyl-CoA + NADPH + H+ (R01977, EC 1.1.1.36). Catalysed by acetoacetyl-CoA reductase: RD110_06380.
- Oxaloacetate + Acetyl-CoA <=> Citrate. Citrate + CoA <=> Acetyl-CoA + H2O + Oxaloacetate (R00351, EC 2.3.3.1). Catalysed by citrate synthase: RD110_07170, RD110_17490, RD110_20975, RD110_24550, RD110_25760.
- Isocitrate <=> Oxalosuccinate. Isocitrate + NADP+ <=> Oxalosuccinate + NADPH + H+ (R01899, EC 1.1.1.42). Catalysed by isocitrate dehydrogenase: RD110_15985, RD110_20520.
- Oxalosuccinate <=> 2-Oxoglutarate. Oxalosuccinate <=> 2-Oxoglutarate + CO2 (R00268, EC 1.1.1.42). Catalysed by isocitrate dehydrogenase: RD110_15985, RD110_20520.
- 2-Oxoglutarate <=> L-Glutamate. L-Glutamate + NADP+ + H2O <=> 2-Oxoglutarate + Ammonia + NADPH + H+ (R00248, EC 1.4.1.13, 1.4.1.3). Catalysed by glutamate dehydrogenase (NAD(P)+): RD110_17220; glutamate synthase (NADPH) large chain: RD110_20630; glutamate synthase (NADPH) small chain: gltD (RD110_20625).
- trans-Cinnamate <=> cis-3-(3-Carboxyethenyl)-3,5-cyclohexadiene-1,2-diol. trans-Cinnamate + Oxygen + NADH + H+ <=> cis-3-(3-Carboxyethenyl)-3,5-cyclohexadiene-1,2-diol + NAD+ (R06783, EC 1.14.12.19). Catalysed by 3-phenylpropionate/trans-cinnamate dioxygenase ferredoxin reductase component: RD110_24895.
- trans-3-Hydroxycinnamate <=> trans-2,3-Dihydroxycinnamate. trans-3-Hydroxycinnamate + Oxygen + NADH + H+ <=> trans-2,3-Dihydroxycinnamate + H2O + NAD+ (R06787, EC 1.14.13.127). Catalysed by 3-(3-hydroxy-phenyl)propionate hydroxylase: RD110_22340, RD110_22775.
- p-Tolualdehyde <=> Toluate. p-Tolualdehyde + NADP+ + H2O <=> Toluate + NADPH + H+ (R05289, EC 1.2.1.28). Catalysed by benzaldehyde dehydrogenase (NAD): RD110_17455, RD110_22315.
- 2-Methylbenzaldehyde <=> o-Toluate. 2-Methylbenzaldehyde + NADP+ + H2O <=> o-Toluate + NADPH + H+ (R05663, EC 1.2.1.28). Catalysed by benzaldehyde dehydrogenase (NAD): RD110_17455, RD110_22315.
- 3-Methylbenzaldehyde <=> m-Methylbenzoate. 3-Methylbenzaldehyde + NADP+ + H2O <=> m-Methylbenzoate + NADPH + H+ (R05664, EC 1.2.1.28). Catalysed by benzaldehyde dehydrogenase (NAD): RD110_17455, RD110_22315.
- Acetate <=> Acetyl phosphate. ATP + Acetate <=> ADP + Acetyl phosphate (R00315, EC 2.7.2.1). Catalysed by acetate kinase: RD110_22860.
- Acetate <=> Acetyl-CoA. ATP + Acetate + CoA <=> AMP + Diphosphate + Acetyl-CoA (R00235, EC 6.2.1.1). Catalysed by acetyl-CoA synthetase: RD110_11125.
- 10-Formyltetrahydrofolate <=> 5,10-Methenyltetrahydrofolate. 5,10-Methenyltetrahydrofolate + H2O <=> 10-Formyltetrahydrofolate + H+ (R01655, EC 3.5.4.9). Catalysed by methylenetetrahydrofolate dehydrogenase (NADP+) / methenyltetrahydrofolate cyclohydrolase: RD110_16190.
- 5,10-Methenyltetrahydrofolate <=> 5,10-Methylenetetrahydrofolate. 5,10-Methylenetetrahydrofolate + NADP+ <=> 5,10-Methenyltetrahydrofolate + NADPH (R01220, EC 1.5.1.5). Catalysed by methylenetetrahydrofolate dehydrogenase (NADP+) / methenyltetrahydrofolate cyclohydrolase: RD110_16190.
- 5,10-Methylenetetrahydrofolate <=> 5-Methyltetrahydrofolate. 5-Methyltetrahydrofolate + NAD+ <=> 5,10-Methylenetetrahydrofolate + NADH + H+ (R07168, EC 1.5.1.54). Catalysed by methylenetetrahydrofolate reductase (NADH): RD110_23100.
- Nicotinate <=> 6-Hydroxynicotinate. Nicotinate + H2O + 2 Ferricytochrome <=> 6-Hydroxynicotinate + 2 Ferrocytochrome + 2 H+ (R09473, EC 1.17.2.1). Catalysed by nicotinate dehydrogenase subunit B: RD110_24175.
- Maleamate <=> Maleic acid. Maleic acid + Ammonia <=> Maleamate + H2O (R03540, EC 3.5.1.107). Catalysed by maleamate amidohydrolase: RD110_10645, RD110_10650.
- Maleic acid <=> Fumarate (R01087, EC 5.2.1.1). Catalysed by maleate isomerase: RD110_00345, RD110_17950, RD110_19120.
- (2R)-3-Sulfolactate <=> 3-Sulfopyruvate. (2R)-3-Sulfolactate + NAD+ <=> 3-Sulfopyruvate + NADH + H+ (R07136, EC 1.1.1.37). Catalysed by malate dehydrogenase: RD110_07205.
- D-Galactonate <=> 2-Dehydro-3-deoxy-D-galactonate. D-Galactonate <=> 2-Dehydro-3-deoxy-D-galactonate + H2O (R03033, EC 4.2.1.6). Catalysed by galactonate dehydratase: RD110_01820.
- L-Aspartate <=> 4-Phospho-L-aspartate. ATP + L-Aspartate <=> ADP + 4-Phospho-L-aspartate (R00480, EC 2.7.2.4). Catalysed by aspartate kinase: RD110_10255.
- 4-Phospho-L-aspartate <=> L-Aspartate 4-semialdehyde. L-Aspartate 4-semialdehyde + Orthophosphate + NADP+ <=> 4-Phospho-L-aspartate + NADPH + H+ (R02291, EC 1.2.1.11). Catalysed by aspartate-semialdehyde dehydrogenase: RD110_07135.
- 2-Hydroxy-5-carboxymethylmuconate semialdehyde <=> 5-Carboxymethyl-2-hydroxymuconate. 2-Hydroxy-5-carboxymethylmuconate semialdehyde + NAD+ + H2O <=> 5-Carboxymethyl-2-hydroxymuconate + NADH + H+ (R04418, EC 1.1.1.312). Catalysed by 2-hydroxy-4-carboxymuconate semialdehyde hemiacetal dehydrogenase: RD110_16975.
- 5-Carboxymethyl-2-hydroxymuconate <=> 5-Carboxy-2-oxohept-3-enedioate (R04379, EC 5.3.3.10). Catalysed by 5-carboxymethyl-2-hydroxymuconate isomerase: RD110_23630.

Name of this pathway: Microbial metabolism in diverse environments - Rhodoferax koreensis
KEGG pathway rhy01120
Class: Pathway map
